One subsystem of E. coli iJR904 (bioasp/meneco-pp), a genome-scale metabolic model of an organism or community that the file does not name: 3 reactions.
The model file names no subsystems; reactions are grouped by the subsystem or pathway that their identifiers have in BiGG, VMH, KEGG or MetaCyc, so a group may be only a fragment of its pathway.

- 2 Glyoxylate + H+ => CO2 + 2-Hydroxy-3-oxopropanoate in the cytosol. Glyoxalate carboligase (EC 4.1.1.47), no gene assigned.
- ATP C10H12N5O13P3 + (R)-Glycerate => ADP C10H12N5O10P2 + H+ + 3-Phospho-D-glycerate in the cytosol. Glycerate kinase (EC 2.7.1.31), no gene assigned.
- Glyoxylate + H+ + NADH => NAD+ + Glycolate C2H3O3 in the cytosol. Glycolate dehydrogenase (NAD) (EC 1.1.1.26, 1.1.1.29, 1.1.1.79), no gene assigned.

Subsystem: Glyoxylate Metabolism